Vculicisfloridensis (maureencarey/paradigm): Reactions with no subsystem
Organism: an organism or community that the file does not name
49 reactions and 25 genes.

reaction | equation | compartment | EC | gene rule | PMID
GRXR: Glutaredoxin reductase | Glutaredoxin (oxidized) + 2 Reduced glutathione => Glutaredoxin (reduced) + Oxidized glutathione | cytosol | 1.8.4.2 | VCUG_00310-t26_1-p1 or VCUG_00737-t26_1-p1 | -
CERH124: Ceramide 1 hydroxylase  24C | Ceramide 1 Sphinganinen C240 + H+ + NADPH + O2 => Ceramide 2 Phytosphingosinen C240 + H2O + NADP+ | cytosol | - | VCUG_02574-t26_1-p1 | -
CERH126: Ceramide 1 hydroxylase  26C | Ceramide 1 Sphinganinen C260 + H+ + NADPH + O2 => Ceramide 2 Phytosphingosinen C260 + H2O + NADP+ | cytosol | - | VCUG_02574-t26_1-p1 | -
ALASmc: 5 aminolevulinate synthase | Glycine + H+ + Succinyl-CoA => 5-Amino-4-oxopentanoate + CO2 + CoA | cytosol | - | VCUG_00169-t26_1-p1 | -
ENLIPIDAt1exc: Phosphoethanolamine lipid IVa transport via vector periplasm to extracellular | Periplasmic lipid A binding protein + 1' Phosphoethanolamin lipidIVa => 1' Phosphoethanolamin lipidIVa | extracellular space | - | VCUG_00995-t26_1-p1 or VCUG_01069-t26_1-p1 | -
DOLPMMerc: Dolichyl phosphate mannose  protein mannosyltransferase  endoplasmic reticular | Dolichyl phosphate D mannose => Dolichol phosphate C15H27O4P + H+ + Mannan | cytosol | - | (VCUG_01656-t26_1-p1 and VCUG_01656-t26_1-p1) or VCUG_01656-t26_1-p1 | -
GLYATxc: Acetyl-CoA:glycine C-acetyltransferase | Acetyl-CoA + Glycine => L-2-Amino-3-oxobutanoate + CoA + H+ | cytosol | - | VCUG_02059-t26_1-p1 | -
DXHPScmc: Deoxyhypusine synthase  cytosolicmitochondrial | H2O + Ubiquinone 6 + Spermidine => 1 3 Diaminopropane + 4-Aminobutanal + Ubiquinol 6 | cytosol | - | VCUG_00118-t26_1-p1 | -
MATmc: Methionine adenosyltransferase, mitochondria | ATP + H2O + L-Methionine => S-Adenosyl-L-methionine + H+ + Phosphate + Diphosphate | cytosol | - | VCUG_01641-t26_1-p1 | -
OHPHM6nc: OHPHM6n | 2-Octaprenyl-6-hydroxyphenol (5 repeating units) + S-Adenosyl-L-methionine => 2-Octaprenyl-6-methoxyphenol (5 repeating units) + S-Adenosyl-L-homocysteine + H+ | cytosol | - | VCUG_00773-t26_1-p1 | -
FBAfc: Fructose-bisphosphate aldolase, flagellar | Beta-D-Fructose 1,6-bisphosphate => Dihydroxyacetone phosphate + Glyceraldehyde 3-phosphate | cytosol | - | VCUG_01691-t26_1-p1 | -
G3POc: Glycerol-3-phosphate oxidase | Dihydroxyacetone phosphate + Hydrogen peroxide => Glycerol 3-phosphate + O2 | cytosol | - | VCUG_00625-t26_1-p1 | -
CDPDGPm_SCc: CDP diacylglycerol  serine O phosphatidyltransferae  yeast specific  mitochondrial | 0.01 CDPdiacylglycerol yeast specific + Glycerol 3-phosphate => CMP + H+ + 0.01 Phosphatidylglycerophosphate yeast specific | cytosol | - | VCUG_00795-t26_1-p1 | -
G3PD2_1c: Glycerol-3-phosphate dehydrogenase [NAD(P)] | Dihydroxyacetone phosphate + H+ + NADPH => Glycerol 3-phosphate + NADP+ | cytosol | - | VCUG_00170-t26_1-p1 | -
FBA3hic: Sedoheptulose 1,7-bisphosphate D-glyceraldehyde-3-phosphate-lyase | Dihydroxyacetone phosphate + D-Erythrose 4-phosphate => Sedoheptulose 1,7-bisphosphate | cytosol | - | VCUG_01691-t26_1-p1 | -
FBAmc: Fructose-bisphosphate aldolase, mitochondria | Beta-D-Fructose 1,6-bisphosphate => Dihydroxyacetone phosphate + Glyceraldehyde 3-phosphate | cytosol | - | VCUG_01691-t26_1-p1 | -
IDPhc: Inorganic diphosphatase | H2O + Diphosphate => 2 Phosphate | cytosol | - | VCUG_00398-t26_1-p1 | -
IDPmc: Inorganic pyrophosphatase | H2O + Diphosphate => 2 Phosphate | cytosol | - | VCUG_00398-t26_1-p1 | -
FBAhc: Fructose-bisphosphate aldolase | Beta-D-Fructose 1,6-bisphosphate => Dihydroxyacetone phosphate + Glyceraldehyde 3-phosphate | cytosol | - | VCUG_01691-t26_1-p1 | -
PDHam2hic: Pyruvate dehydrogenase (lipoamide), chloroplast irreversible | 2-(alpha-Hydroxyethyl)thiamine diphosphate + Lipoamide => S-Acetyldihydrolipoamide + Thiamine diphosphate | cytosol | - | VCUG_00243-t26_1-p1 and VCUG_01657-t26_1-p1 | -
MODc: 3-methyl-2-oxobutanoate dehydrogenase | 3-Methyl-2-oxobutanoate + H+ + Thiamine diphosphate => 2-Methyl-1-hydroxypropyl-ThPP + CO2 | cytosol | - | VCUG_00243-t26_1-p1 | -
MOD_2mhopc: 3-methyl-2-oxobutanoate dehydrogenase, 2-Methyl-1-hydroxypropyl-ThPP transforming | 2-Methyl-1-hydroxypropyl-ThPP + Lipoamide => S-(2-Methylpropanoyl)-dihydrolipoamide + Thiamine diphosphate | cytosol | - | VCUG_00243-t26_1-p1 | -
MOD_3mopc: 3-methyl-2-oxobutanoate dehydrogenase, 3-Methyl-2-oxopentanoate transforming | (S)-3-Methyl-2-oxopentanoate + H+ + Thiamine diphosphate => 2-Methyl-1-hydroxybutyl-ThPP + CO2 | cytosol | - | VCUG_00243-t26_1-p1 | -
MOD_2mbdhlc: 3-methyl-2-oxobutanoate dehydrogenase, 2-Methyl-1-hydroxybutyl-ThPP transforming | 2-Methyl-1-hydroxybutyl-ThPP + Lipoamide => S-(2-Methylbutanoyl)-dihydrolipoamide + Thiamine diphosphate | cytosol | - | VCUG_00243-t26_1-p1 | -
MOD_4mopc: 3-methyl-2-oxobutanoate dehydrogenase, 4-Methyl-2-oxopentanoate transforming | 4-Methyl-2-oxopentanoate + H+ + Thiamine diphosphate => 3-Methyl-1-hydroxybutyl-ThPP + CO2 | cytosol | - | VCUG_00243-t26_1-p1 | -
MOD_3mhtppc: 3-methyl-2-oxobutanoate dehydrogenase, 3-Methyl-1-hydroxybutyl-ThPP transforming | 3-Methyl-1-hydroxybutyl-ThPP + Lipoamide => S-(3-Methylbutanoyl)-dihydrolipoamide + Thiamine diphosphate | cytosol | - | VCUG_00243-t26_1-p1 | -
PDHam2mic: Pyruvate dehydrogenase (lipoamide), mitochondrial irreversible | 2-(alpha-Hydroxyethyl)thiamine diphosphate + Lipoamide => S-Acetyldihydrolipoamide + Thiamine diphosphate | cytosol | - | (VCUG_00243-t26_1-p1 and VCUG_01657-t26_1-p1) or VCUG_00243-t26_1-p1 | -
G12MT1gc: Glycolipid 1 2 alpha D mannosyltransferase  Golgi apparatus | GDP-D-mannose + alpha D mannosyl 2 beta D mannosyl diacetylchitobiosyldiphosphodolichol => GDP + H+ + alpha D mannosyl 3 beta D mannosyl diacetylchitodiphosphodolichol | cytosol | - | VCUG_01482-t26_1-p1 | -
G12MT2gc: Glycolipid 1 2 alpha D mannosyltransferase  Golgi apparatus | GDP-D-mannose + alpha D mannosyl 3 beta D mannosyl diacetylchitodiphosphodolichol => GDP + H+ + alpha D Mannosyl 4 beta D mannosyl diacetylchitobiosyldiphosphodolichol | cytosol | - | VCUG_01482-t26_1-p1 | -
GCLDHc: Glycolate dehydrogenase | Oxidized ferredoxin + Glycolate => Reduced ferredoxin + Glyoxylate | cytosol | - | VCUG_01387-t26_1-p1 | -
TKT2hc: Transketolase 2 | D-Erythrose 4-phosphate + D-Xylulose 5-phosphate => Beta-D-Fructose 6-phosphate + Glyceraldehyde 3-phosphate | cytosol | - | VCUG_02639-t26_1-p1 | -
PPACOALhc: Propanoate:CoA ligase (AMP-forming), chloroplast | ATP + CoA + Propionate (n-C3:0) => AMP + H+ + Propanoyl-CoA + Diphosphate | cytosol | - | VCUG_01225-t26_1-p1 | -
ATGDmc: ATP:GDP phosphotransferase, mitochondria | ATP + GDP + H+ => ADP + GTP | cytosol | - | VCUG_01003-t26_1-p1 | -
HEMEOMOmc: Heme O monooxygenase  mitochondrial | Heme O C49H56FeN4O5 + NADH + O2 => H2O + Heme A C49H55FeN4O6 + NAD+ | cytosol | - | VCUG_01387-t26_1-p1 | -
PSERDv_SCc: Phosphatidylserine decarboxylase  yeast specific  vacuolar | H+ + 0.01 Phosphatidylserine yeast specific => CO2 + 0.01 Phosphatidylethanolamine yeast specific | cytosol | - | VCUG_00210-t26_1-p1 | -
ATDGDmc: ATP:dGDP phosphotransferase, mitochondria | ATP + DGDP + H+ => ADP + DGTP | cytosol | - | VCUG_01003-t26_1-p1 | -
ALCDH_nadp_hic: Alcohol dehydrogenase (ethanol, NADP), chloroplast | Acetaldehyde + H+ + NADPH => Ethanol + NADP+ | cytosol | - | VCUG_01409-t26_1-p1 | -
PSERDg_SCc: Phosphatidylserine decarboxylase  yeast specific  Golgi | H+ + 0.01 Phosphatidylserine yeast specific => CO2 + 0.01 Phosphatidylethanolamine yeast specific | cytosol | - | VCUG_00210-t26_1-p1 | -
generic_biomass | 0.1364 L-Alanine + 0.1349 L-Arginine + 0.6245 L-Asparagine + 0.2994 L-Aspartate + 60.01 ATP + 0.0674 L-Cysteine + 0.1353 L-Glutamine + 0.3505 L-Glutamate + 0.1827 Glycine + 0.1063 L-Histidine + 0.3566 L-Isoleucine + 0.3405 L-Leucine + 0.5124 L-Lysine + 0.1019 L-Methionine + 0.1823 L-Phenylalanine + 0.1085 L-Proline + 0.3055 L-Serine + 0.2045 L-Threonine + 0.02095 L-Tryptophan + 0.1379 L-Tyrosine + 0.203 L-Valine => 59.81 ADP + biomass + 59.81 H+ + 59.806 Phosphate | cytosol | - | - | -
protein_biomass: protein aggregate reaction for biomass | 0.1364 L-Alanyl-tRNA(Ala) + 0.1349 L-Arginyl-tRNA(Arg) + 0.6245 L-Asparaginyl-tRNA(Asn) + 0.2994 L-Aspartyl-tRNA(Asp) + 0.0674 L-Cysteinyl-tRNA(Cys) + 0.1 N Formylmethionyl tRNA + 0.1353 L-Glutaminyl-tRNA(Gln) + 0.3505 L-Glutamyl-tRNA(Glu) + 0.1827 Glycyl-tRNA(Gly) + 0.1063 L-Histidyl-tRNA(His) + 0.3566 L-Isoleucyl-tRNA(Ile) + 0.3405 L-Leucyl-tRNA(Leu) + 0.5124 L-Lysine-tRNA (Lys) + 0.1019 L-Methionyl-tRNA (Met) + 0.1823 L-Phenylalanyl-tRNA(Phe) + 0.1085 L-Prolyl-tRNA(Pro) + 0.3055 L-Seryl-tRNA(Ser) + 0.2045 L-Threonyl-tRNA(Thr) + 0.02095 L-Tryptophanyl-tRNA(Trp) + 0.1379 L-Tyrosyl-tRNA(Tyr) + 0.203 L-Valyl-tRNA(Val) => protein | cytosol | - | - | -
dgl_prod3 | 1 2 Diacyl sn glycerol ditetradecanoyl n C140 => diacyl - phosphatidylglycerol (total) | cytosol | - | - | -
lipid_biomass: lipid aggregate reaction for biomass | 0.2 acyl - phosphatidylglycerol (total) + 4 diacyl - phosphatidylglycerol (total) + 35 Phosphatidylcholine (total) + 18 Phosphatidylethanolamine (total) + 1.5 Phosphatidylglycerol (total) + 4.25 Phosphatidylinositol (total) + 0.519 holesterol + 14 Sphingomyelin (generic) + 1.5 triacylglycerols (total) => lipid | cytosol | - | - | -
dgl_prod6 | 1 2 Diacyl sn glycerol dihexadec 9 enoyl n C161 => diacyl - phosphatidylglycerol (total) | cytosol | - | - | -
dgl_prod8 | 1 2 Diacyl sn glycerol dioctadec 11 enoyl n C181 => diacyl - phosphatidylglycerol (total) | cytosol | - | - | -
dgl_prod7 | 1 2 Diacyl sn glycerol dioctadecanoyl n C180 => diacyl - phosphatidylglycerol (total) | cytosol | - | - | -
dgl_prod1 | diacylglycerols (total) => diacyl - phosphatidylglycerol (total) | cytosol | - | - | -
dgl_prod4 | 1 2 Diacyl sn glycerol ditetradec 7 enoyl n C141 => diacyl - phosphatidylglycerol (total) | cytosol | - | - | -
dgl_prod5 | 1 2 Diacyl sn glycerol dihexadecanoyl n C160 => diacyl - phosphatidylglycerol (total) | cytosol | - | - | -
dgl_prod2 | 1 2 Diacyl sn glycerol didodecanoyl n C120 => diacyl - phosphatidylglycerol (total) | cytosol | - | - | -